Transport, extracellular in Ruminococcus callidus ATCC 2776001
Subsystem of AGORA 1.03 Ruminococcus callidus ATCC 2776001, a genome-scale metabolic model of Ruminococcus callidus ATCC 2776001. It holds 141 reactions and 57 genes.

- 1,2-Diacyl-sn-glycerol (dioctadecanoyl, n-C18:0) [extracellular space] → 1,2-Diacyl-sn-glycerol (dioctadecanoyl, n-C18:0) [cytosol]. 1,2 diacylglycerol transport (extracellular to cytoplasm, n-C18:0), no gene assigned.
- meso-2,6-Diaminoheptanedioate [extracellular space] + H+ [extracellular space] ⇌ meso-2,6-Diaminoheptanedioate [cytosol] + H+ [cytosol]. meso-2,6-Diaminoheptanedioate transport via proton symport, reversible, no gene assigned.
- 2-Demethylmenaquinone 8 [extracellular space] + ATP [cytosol] + H2O [cytosol] → 2-Demethylmenaquinone 8 [cytosol] + ADP [cytosol] + H+ [cytosol] + phosphate [cytosol]. 2-Demethylmenaquinone 8 uptake via ABC transporter, no gene assigned.
- 2-Oxobutanoate [extracellular space] + H+ [extracellular space] ⇌ 2-Oxobutanoate [cytosol] + H+ [cytosol]. 2-Oxobutanoate transport via proton symport, reversible, no gene assigned.
- acetaldehyde [extracellular space] ⇌ acetaldehyde [cytosol]. Acetaldehyde Reversible Transport, no gene assigned.
- N-acetyl-D-glucosamine [extracellular space] + Phosphoenolpyruvate [cytosol] → N-acetyl-D-glucosamine 6-phosphate(2-) [cytosol] + pyruvate [cytosol]. N-Acetyl-D-glucosamine transport via PEP:Pyr PTS, encoded by g.215865.CDS.181 and g.215865.CDS.830 and unknown genes.
- acetate [extracellular space] + H+ [extracellular space] ⇌ acetate [cytosol] + H+ [cytosol]. Acetate Reversible Transport via Proton Symport, no gene assigned.
- Adenine [extracellular space] + H+ [extracellular space] ⇌ Adenine [cytosol] + H+ [cytosol]. adenine transport in via proton symport, reversible, no gene assigned.
- Adenosine [extracellular space] + H+ [extracellular space] ⇌ Adenosine [cytosol] + H+ [cytosol]. Adenosine Transport Cnt3, no gene assigned.
- L-alanyl-L-aspartate [extracellular space] + ATP [cytosol] + H2O [cytosol] → ADP [cytosol] + L-alanyl-L-aspartate [cytosol] + H+ [cytosol] + phosphate [cytosol]. L-alanyl-L-aspartate transport via ABC system, encoded by g.215865.CDS.413 or g.215865.CDS.1119.
- L-alanyl-L-glutamine [extracellular space] + ATP [cytosol] + H2O [cytosol] → ADP [cytosol] + L-alanyl-L-glutamine [cytosol] + H+ [cytosol] + phosphate [cytosol]. L-alanyl-L-glutamine transport via ABC system, encoded by g.215865.CDS.413 or g.215865.CDS.1119.
- L-alanyl-L-glutamate [extracellular space] + ATP [cytosol] + H2O [cytosol] → ADP [cytosol] + L-alanyl-L-glutamate [cytosol] + H+ [cytosol] + phosphate [cytosol]. L-alanyl-L-glutamate transport via ABC system, encoded by g.215865.CDS.413 or g.215865.CDS.1119.
- L-alanylglycine [extracellular space] + ATP [cytosol] + H2O [cytosol] → ADP [cytosol] + L-alanylglycine [cytosol] + H+ [cytosol] + phosphate [cytosol]. L-alanylglycine transport via ABC system, encoded by g.215865.CDS.413 or g.215865.CDS.1119.
- L-alanyl-L-histidine [extracellular space] + ATP [cytosol] + H2O [cytosol] → ADP [cytosol] + L-alanyl-L-histidine [cytosol] + H+ [cytosol] + phosphate [cytosol]. L-alanyl-L-histidine transport via ABC system, encoded by g.215865.CDS.413 or g.215865.CDS.1119.
- L-alanyl-L-leucine [extracellular space] + ATP [cytosol] + H2O [cytosol] → ADP [cytosol] + L-alanyl-L-leucine [cytosol] + H+ [cytosol] + phosphate [cytosol]. L-alanyl-L-leucine transport via ABC system, encoded by g.215865.CDS.1119 or g.215865.CDS.413.
- L-alanyl-L-threonine [extracellular space] + ATP [cytosol] + H2O [cytosol] → ADP [cytosol] + L-alanyl-L-threonine [cytosol] + H+ [cytosol] + phosphate [cytosol]. L-alanyl-L-threonine transport via ABC system, encoded by g.215865.CDS.413 or g.215865.CDS.1119.
- L-alanine [extracellular space] + H+ [extracellular space] ⇌ L-alanine [cytosol] + H+ [cytosol]. L-Alanine Reversible Transport via Proton Symport, no gene assigned.
- L-alanine [extracellular space] + Sodium [extracellular space] ⇌ L-alanine [cytosol] + Sodium [cytosol]. Alanine-Sodium symporter, encoded by g.215865.CDS.1047.
- AMP [extracellular space] + H+ [extracellular space] → AMP [cytosol] + H+ [cytosol]. AMP transport in via proton symport, irreversible, no gene assigned.
- Arbutin [extracellular space] + Phosphoenolpyruvate [cytosol] → Arbutin 6-phosphate [cytosol] + pyruvate [cytosol]. arbutin transport via PEP:Pyr PTS, encoded by g.215865.CDS.830 and g.215865.CDS.181 and unknown genes.
- L-arabinose [extracellular space] + ATP [cytosol] + H2O [cytosol] → ADP [cytosol] + L-arabinose [cytosol] + H+ [cytosol] + phosphate [cytosol]. L-arabinose transport via ABC system (EC 3.6.3.17), encoded by ((g.215865.CDS.2872 or g.215865.CDS.2839) and (g.215865.CDS.2437 or g.215865.CDS.2133 or g.215865.CDS.2880) and (g.215865.CDS.2198 or g.215865.CDS.2744)) or (g.215865.CDS.2016 or g.215865.CDS.1440).
- L-argininium(1+) [extracellular space] + H+ [extracellular space] → L-argininium(1+) [cytosol] + H+ [cytosol]. L arginine transport in via proton symport, no gene assigned.
- L-asparagine [extracellular space] + H+ [extracellular space] ⇌ L-asparagine [cytosol] + H+ [cytosol]. L-asparagine reversible transport via proton symport, no gene assigned.
- L-aspartate(1-) [extracellular space] + H+ [extracellular space] ⇌ L-aspartate(1-) [cytosol] + H+ [cytosol]. L-aspartate reversible transport via proton symport, no gene assigned.
- ATP [cytosol] + Biotin [extracellular space] + H2O [cytosol] → ADP [cytosol] + Biotin [cytosol] + H+ [cytosol] + phosphate [cytosol]. Biotin transport via ABC system, encoded by g.215865.CDS.1881.
- ATP [cytosol] + butanesulfonate [extracellular space] + H2O [cytosol] → ADP [cytosol] + butanesulfonate [cytosol] + H+ [cytosol] + phosphate [cytosol]. butanesulfonate transport via ABC system, encoded by g.215865.CDS.700 and g.215865.CDS.9 and g.215865.CDS.354.
- calcium(2+) [extracellular space] + H+ [cytosol] → calcium(2+) [cytosol] + H+ [extracellular space]. Calcium transport via proton antiport, irreversible, encoded by unknown gene.
- ATP [cytosol] + Cadmium [cytosol] + H2O [cytosol] → ADP [cytosol] + Cadmium [extracellular space] + H+ [cytosol] + phosphate [cytosol]. cadmium transport out via ABC system (EC 3.6.3.3, 3.6.3.46), encoded by g.215865.CDS.1818 or g.215865.CDS.2371 or g.215865.CDS.2047.
- ATP [cytosol] + cellobiose [extracellular space] + H2O [cytosol] → ADP [cytosol] + cellobiose [cytosol] + H+ [cytosol] + phosphate [cytosol]. Cellobiose transport via ATP transporter, no gene assigned.
- ATP [cytosol] + L-cysteinylglycine [extracellular space] + H2O [cytosol] → ADP [cytosol] + L-cysteinylglycine [cytosol] + H+ [cytosol] + phosphate [cytosol]. L-cysteinylglycine transport via ABC system, encoded by g.215865.CDS.413 or g.215865.CDS.1119.
- CO2 [extracellular space] ⇌ CO2 [cytosol]. CO2 Transporter via Diffusion, encoded by unknown gene.
- cytosine [extracellular space] + H+ [extracellular space] → cytosine [cytosol] + H+ [cytosol]. cytosine transport in via proton symport, no gene assigned.
- L-cysteine [extracellular space] + H+ [extracellular space] ⇌ L-cysteine [cytosol] + H+ [cytosol]. L-cysteine reversible transport via proton symport, no gene assigned.
- Cytidine [extracellular space] + H+ [extracellular space] ⇌ Cytidine [cytosol] + H+ [cytosol]. Cytidine Transport in via Proton Symport, Reversible, no gene assigned.
- 2-deoxyadenosine [extracellular space] + H+ [extracellular space] ⇌ 2-deoxyadenosine [cytosol] + H+ [cytosol]. deoxyadenosine transport in via proton symport reversible, no gene assigned.
- Deoxycytidine [extracellular space] + H+ [extracellular space] ⇌ Deoxycytidine [cytosol] + H+ [cytosol]. deoxycytidine transport in via proton symport reversible, no gene assigned.
- Deoxyguanosine [extracellular space] + H+ [extracellular space] ⇌ Deoxyguanosine [cytosol] + H+ [cytosol]. Deoxyguanosine transport via proton symport reversible, no gene assigned.
- H+ [extracellular space] + (R)-lactate [extracellular space] ⇌ H+ [cytosol] + (R)-lactate [cytosol]. D-Lactate Transport via Proton Symport, no gene assigned.
- ATP [cytosol] + ethanesulfonate [extracellular space] + H2O [cytosol] → ADP [cytosol] + ethanesulfonate [cytosol] + H+ [cytosol] + phosphate [cytosol]. ethanesulfonate transport via ABC system, encoded by g.215865.CDS.700 and g.215865.CDS.9 and g.215865.CDS.354.
- ethanol [extracellular space] ⇌ ethanol [cytosol]. Ethanol Reversible Transport, no gene assigned.
- ATP [cytosol] + Fe2+ [extracellular space] + H2O [cytosol] → ADP [cytosol] + Fe2+ [cytosol] + H+ [cytosol] + phosphate [cytosol]. iron (II) transport via ABC system, encoded by g.215865.CDS.1684 or g.215865.CDS.425.
- ATP [cytosol] + Fe3+ [extracellular space] + H2O [cytosol] → ADP [cytosol] + Fe3+ [cytosol] + H+ [cytosol] + phosphate [cytosol]. iron (III) transport via ABC system (EC 3.6.3.30), encoded by unknown gene.
- Folate [extracellular space] + H+ [extracellular space] ⇌ Folate [cytosol] + H+ [cytosol]. Folate transport via proton simport, encoded by unknown gene.
- Formate [extracellular space] + H+ [extracellular space] ⇌ Formate [cytosol] + H+ [cytosol]. formate transport in via proton symport, no gene assigned.
- D-Fructose [extracellular space] + Phosphoenolpyruvate [cytosol] → D-Fructose 1-phosphate [cytosol] + pyruvate [cytosol]. D-fructose transport via PEP:Pyr PTS, encoded by unknown genes and g.215865.CDS.181 and unknown gene and g.215865.CDS.830.
- galactitol [extracellular space] + Phosphoenolpyruvate [cytosol] → Galactitol 1-phosphate [cytosol] + pyruvate [cytosol]. Galactitol transport via PEP:Pyr PTS, encoded by unknown genes and g.215865.CDS.181 and g.215865.CDS.830 and unknown gene.
- ATP [cytosol] + D-Galactose [extracellular space] + H2O [cytosol] → ADP [cytosol] + D-Galactose [cytosol] + H+ [cytosol] + phosphate [cytosol]. D-galactose transport via ABC system (EC 3.6.3.17), no gene assigned.
- D-Glucosamine [extracellular space] + Phosphoenolpyruvate [cytosol] → D-Glucosamine 6-phosphate [cytosol] + pyruvate [cytosol]. D-glucosamine transport via PEP:Pyr PTS, encoded by g.215865.CDS.181 and g.215865.CDS.830.
- glycolaldehyde [extracellular space] ⇌ glycolaldehyde [cytosol]. Glycoaldehydye reversible transport, no gene assigned.
- ATP [cytosol] + D-glucose [extracellular space] + H2O [cytosol] → ADP [cytosol] + D-glucose [cytosol] + H+ [cytosol] + phosphate [cytosol]. D-glucose transport via ABC system (EC 3.6.3.17), encoded by ((g.215865.CDS.2437 or g.215865.CDS.2133 or g.215865.CDS.2880) and (g.215865.CDS.2198 or g.215865.CDS.2744) and (g.215865.CDS.2839 or g.215865.CDS.2872)) or (g.215865.CDS.2016 or g.215865.CDS.1440).
- D-glucose [extracellular space] + Phosphoenolpyruvate [cytosol] → D-Glucose 6-phosphate [cytosol] + pyruvate [cytosol]. D-glucose transport via PEP:Pyr PTS, encoded by (g.215865.CDS.852 and (g.215865.CDS.852 or g.215865.CDS.31) and g.215865.CDS.852) or (g.215865.CDS.852 and g.215865.CDS.830 and (g.215865.CDS.852 or g.215865.CDS.31) and g.215865.CDS.181 and g.215865.CDS.852).
- ATP [cytosol] + L-glutamine [extracellular space] + H2O [cytosol] → ADP [cytosol] + L-glutamine [cytosol] + H+ [cytosol] + phosphate [cytosol]. L-glutamine transport via ABC system (EC 3.6.3.21), encoded by unknown gene and g.215865.CDS.877 and unknown gene.
- L-glutamine [extracellular space] + H+ [extracellular space] ⇌ L-glutamine [cytosol] + H+ [cytosol]. L-glutamine reversible transport via proton symport, no gene assigned.
- ATP [cytosol] + L-glutamate(1-) [extracellular space] + H2O [cytosol] → ADP [cytosol] + L-glutamate(1-) [cytosol] + H+ [cytosol] + phosphate [cytosol]. L-glutamate transport via ABC system (EC 3.6.3.21), encoded by g.215865.CDS.302.
- L-glutamate(1-) [extracellular space] + H+ [extracellular space] ⇌ L-glutamate(1-) [cytosol] + H+ [cytosol]. L-glutamate transport via proton symport, reversible, no gene assigned.
- ATP [cytosol] + Glycyl-L-asparagine [extracellular space] + H2O [cytosol] → ADP [cytosol] + Glycyl-L-asparagine [cytosol] + H+ [cytosol] + phosphate [cytosol]. Glycyl-L-asparagine transport via ABC system, encoded by g.215865.CDS.1119 or g.215865.CDS.413.
- ATP [cytosol] + Glycyl-L-aspartate [extracellular space] + H2O [cytosol] → ADP [cytosol] + Glycyl-L-aspartate [cytosol] + H+ [cytosol] + phosphate [cytosol]. Glycyl-L-aspartate transport via ABC system, encoded by g.215865.CDS.413 or g.215865.CDS.1119.
- ATP [cytosol] + Gly-Cys [extracellular space] + H2O [cytosol] → ADP [cytosol] + Gly-Cys [cytosol] + H+ [cytosol] + phosphate [cytosol]. Gly-Cys ABC transporter, encoded by g.215865.CDS.1119 or g.215865.CDS.413.
- Glycerol [cytosol] ⇌ Glycerol [extracellular space]. Glycerol Transport via Channel, no gene assigned.
- ATP [cytosol] + Glycyl-L-glutamine [extracellular space] + H2O [cytosol] → ADP [cytosol] + Glycyl-L-glutamine [cytosol] + H+ [cytosol] + phosphate [cytosol]. Glycyl-L-glutamine transport via ABC system, encoded by g.215865.CDS.1119 or g.215865.CDS.413.
- ATP [cytosol] + Glycyl-L-glutamate [extracellular space] + H2O [cytosol] → ADP [cytosol] + Glycyl-L-glutamate [cytosol] + H+ [cytosol] + phosphate [cytosol]. Glycyl-L-glutamate transport via ABC system, encoded by g.215865.CDS.1119 or g.215865.CDS.413.
- Glycylleucine [extracellular space] + H+ [extracellular space] → Glycylleucine [cytosol] + H+ [cytosol]. Transport of Glycylleucine by the Apical Pept1 Amino Acid Transporters, encoded by g.215865.CDS.413 or g.215865.CDS.1119.
- ATP [cytosol] + Glycyl-L-methionine [extracellular space] + H2O [cytosol] → ADP [cytosol] + Glycyl-L-methionine [cytosol] + H+ [cytosol] + phosphate [cytosol]. Glycyl-L-methionine transport via ABC system, encoded by g.215865.CDS.413 or g.215865.CDS.1119.
- ATP [cytosol] + Glycylphenylalanine [extracellular space] + H2O [cytosol] → ADP [cytosol] + Glycylphenylalanine [cytosol] + H+ [cytosol] + phosphate [cytosol]. Glycyl-L-phenylalanine transport via ABC system, encoded by g.215865.CDS.413 or g.215865.CDS.1119.
- ATP [cytosol] + Glycylproline [extracellular space] + H2O [cytosol] → ADP [cytosol] + Glycylproline [cytosol] + H+ [cytosol] + phosphate [cytosol]. Glycyl-L-proline transport via ABC system, encoded by g.215865.CDS.413 or g.215865.CDS.1119.
- ATP [cytosol] + Glycyl-L-tyrosine [extracellular space] + H2O [cytosol] → ADP [cytosol] + Glycyl-L-tyrosine [cytosol] + H+ [cytosol] + phosphate [cytosol]. Glycyl-L-tyrosine transport via ABC system, encoded by g.215865.CDS.1119 or g.215865.CDS.413.
- Glycine [extracellular space] + H+ [extracellular space] ⇌ Glycine [cytosol] + H+ [cytosol]. Glycine Reversible Transport via Proton Symport, no gene assigned.
- Reduced glutathione [extracellular space] → Reduced glutathione [cytosol]. glutathione transport, no gene assigned.
- Guanine [extracellular space] ⇌ Guanine [cytosol]. Transport of Guanine, no gene assigned.
- Guanine [extracellular space] + H+ [extracellular space] → Guanine [cytosol] + H+ [cytosol]. guanine transport in via proton symport, no gene assigned.
- H2O [extracellular space] ⇌ H2O [cytosol]. H2O Transport via Diffusion, encoded by unknown gene.
- ATP [cytosol] + H2O [cytosol] + Protoheme [extracellular space] → ADP [cytosol] + H+ [cytosol] + Protoheme [cytosol] + phosphate [cytosol]. Heme transport via ABC system (EC 3.6.3.41), encoded by unknown gene.
- ATP [cytosol] + H2O [cytosol] + hexanesulfonate [extracellular space] → ADP [cytosol] + H+ [cytosol] + hexanesulfonate [cytosol] + phosphate [cytosol]. hexanesulfonate transport via ABC system, encoded by g.215865.CDS.354 and g.215865.CDS.700 and g.215865.CDS.9.
- ATP [cytosol] + H2O [cytosol] + Hg2+ [cytosol] → ADP [cytosol] + H+ [cytosol] + Hg2+ [extracellular space] + phosphate [cytosol]. Mercury (Hg+2) ABC transporter, encoded by g.215865.CDS.2047 or g.215865.CDS.1818 or g.215865.CDS.2371.
- H+ [extracellular space] + L-histidine [extracellular space] ⇌ H+ [cytosol] + L-histidine [cytosol]. L-histidine reversible transport via proton symport, no gene assigned.
- Hypoxanthine [extracellular space] → Hypoxanthine [cytosol]. Hypoxanthine transport irreversible, encoded by g.215865.CDS.2491.
- ATP [cytosol] + H2O [cytosol] + Isethionic acid [extracellular space] → ADP [cytosol] + H+ [cytosol] + Isethionic acid [cytosol] + phosphate [cytosol]. isethionate transport via ABC system, encoded by g.215865.CDS.700 and g.215865.CDS.9 and g.215865.CDS.354.
- H+ [extracellular space] + potassium [cytosol] ⇌ H+ [cytosol] + potassium [extracellular space]. potassium proton antiporter, encoded by g.215865.CDS.673 or g.215865.CDS.5 or (g.215865.CDS.686 or g.215865.CDS.23).
- ATP [cytosol] + H2O [cytosol] + Lactose [extracellular space] → ADP [cytosol] + H+ [cytosol] + Lactose [cytosol] + phosphate [cytosol]. lactose transport via ABC system (import), encoded by unknown genes and g.215865.CDS.1964.
- L-cysteate(1-) [extracellular space] + ATP [cytosol] + H2O [cytosol] → L-cysteate(1-) [cytosol] + ADP [cytosol] + H+ [cytosol] + phosphate [cytosol]. L-cysteate transport via ABC system, encoded by g.215865.CDS.354 and g.215865.CDS.9 and g.215865.CDS.700.
- H+ [extracellular space] + L-leucine [extracellular space] ⇌ H+ [cytosol] + L-leucine [cytosol]. L-leucine reversible transport via proton symport, no gene assigned.
- H+ [extracellular space] + L-lysinium(1+) [extracellular space] ⇌ H+ [cytosol] + L-lysinium(1+) [cytosol]. L-lysine reversible transport via proton symport, no gene assigned.
- H+ [extracellular space] + (S)-lactate [extracellular space] ⇌ H+ [cytosol] + (S)-lactate [cytosol]. L-Lactate Reversible Transport via Proton Symport, no gene assigned.
- ATP [cytosol] + H2O [cytosol] + Maltose [extracellular space] → ADP [cytosol] + H+ [cytosol] + Maltose [cytosol] + phosphate [cytosol]. maltose transport via ABC system (EC 3.6.3.19), encoded by ((g.215865.CDS.2872 or g.215865.CDS.2839) and (g.215865.CDS.2198 or g.215865.CDS.2744) and (g.215865.CDS.2437 or g.215865.CDS.2880 or g.215865.CDS.2133)) or (g.215865.CDS.1440 or g.215865.CDS.2016) or (unknown gene and g.215865.CDS.1964 and unknown gene).
- Maltose [extracellular space] + Phosphoenolpyruvate [cytosol] → Maltose 6-phosphate [cytosol] + pyruvate [cytosol]. maltose transport via PEP:Pyr PTS, encoded by unknown gene and g.215865.CDS.181 and unknown gene and g.215865.CDS.830.
- ATP [cytosol] + H2O [cytosol] + mannotriose (beta-1,4) [extracellular space] → ADP [cytosol] + H+ [cytosol] + mannotriose (beta-1,4) [cytosol] + phosphate [cytosol]. mannotriose transport via ABC transporter, no gene assigned.
- D-Mannose [extracellular space] + Phosphoenolpyruvate [cytosol] → D-Mannose 6-phosphate [cytosol] + pyruvate [cytosol]. D-mannose transport via PEP:Pyr PTS, encoded by g.215865.CDS.181 and g.215865.CDS.830 and unknown genes.
- ATP [cytosol] + H2O [cytosol] + L-methionyl-L-alanine [extracellular space] → ADP [cytosol] + H+ [cytosol] + L-methionyl-L-alanine [cytosol] + phosphate [cytosol]. L-methionyl-L-alanine transport via ABC system, encoded by g.215865.CDS.413 or g.215865.CDS.1119.
- H+ [extracellular space] + L-methionine [extracellular space] ⇌ H+ [cytosol] + L-methionine [cytosol]. L-methionine reversible transport via proton symport, no gene assigned.
- Menaquinone 8 [cytosol] ⇌ Menaquinone 8 [extracellular space]. Menaquinone Secretion/ Uptake (Menaquinone 8), no gene assigned.
- D-Mannitol [extracellular space] + Phosphoenolpyruvate [cytosol] → D-Mannitol 1-phosphate [cytosol] + pyruvate [cytosol]. mannitol transport via PEP:Pyr PTS, encoded by g.215865.CDS.181 and g.215865.CDS.830 and unknown genes.
- H+ [extracellular space] + Mn2+ [extracellular space] → H+ [cytosol] + Mn2+ [cytosol]. manganese transport in via proton symport, encoded by unknown gene.
- ATP [cytosol] + H2O [cytosol] + 3-(n-Morpholino)Propanesulfonic Acid [extracellular space] → ADP [cytosol] + H+ [cytosol] + 3-(n-Morpholino)Propanesulfonic Acid [cytosol] + phosphate [cytosol]. MOPS transport via ABC system, encoded by g.215865.CDS.9 and g.215865.CDS.700 and g.215865.CDS.354.
- ATP [cytosol] + H2O [cytosol] + methanesulfonate [extracellular space] → ADP [cytosol] + H+ [cytosol] + methanesulfonate [cytosol] + phosphate [cytosol]. methanesulfonate transport via ABC system (periplasm), encoded by g.215865.CDS.9 and g.215865.CDS.700 and g.215865.CDS.354.
- H+ [cytosol] + Nicotinate [cytosol] ⇌ H+ [extracellular space] + Nicotinate [extracellular space]. Nicotinic acid transport by proton symport reversible, no gene assigned.
- Ammonium [extracellular space] ⇌ Ammonium [cytosol]. Transport of Ammonium ion, encoded by g.215865.CDS.1832 or g.215865.CDS.635 or g.215865.CDS.2378.
- NMN [extracellular space] → NMN [cytosol]. NMN permease, encoded by g.215865.CDS.2449.
- Nitrite [cytosol] + Nitrate [extracellular space] → Nitrite [extracellular space] + Nitrate [cytosol]. nitrate transport in via nitrite antiport, no gene assigned.
- O2 [extracellular space] ⇌ O2 [cytosol]. O2 Transport (Diffusion), encoded by unknown gene.
- H+ [extracellular space] + Ornithine [extracellular space] ⇌ H+ [cytosol] + Ornithine [cytosol]. orntithine reversible transport in via proton symport, no gene assigned.
- ATP [cytosol] + H2O [cytosol] + Lead [cytosol] → ADP [cytosol] + H+ [cytosol] + Lead [extracellular space] + phosphate [cytosol]. Lead (Pb+2) ABC transporter, encoded by g.215865.CDS.2047 or g.215865.CDS.1818 or g.215865.CDS.2371.
- H+ [extracellular space] + L-phenylalanine [extracellular space] ⇌ H+ [cytosol] + L-phenylalanine [cytosol]. L-phenylalanine reversible transport via proton symport, no gene assigned.
- ATP [cytosol] + H2O [cytosol] + phosphate [extracellular space] → ADP [cytosol] + H+ [cytosol] + 2 phosphate [cytosol]. phosphate transport via ABC system (EC 3.6.3.27), encoded by g.215865.CDS.455 and g.215865.CDS.2837 and g.215865.CDS.1429 and g.215865.CDS.2263.
- 3 Sodium [extracellular space] + phosphate [extracellular space] → 3 Sodium [cytosol] + phosphate [cytosol]. PIt7ir, encoded by g.215865.CDS.479.
- propionate [cytosol] → propionate [extracellular space]. propionate transporter, irreversible, no gene assigned.
- Sodium [extracellular space] + L-proline [extracellular space] ⇌ Sodium [cytosol] + L-proline [cytosol]. proline transporter, encoded by g.215865.CDS.2419 or g.215865.CDS.1725.
- ATP [cytosol] + H2O [cytosol] + Pyridoxamine [extracellular space] → ADP [cytosol] + H+ [cytosol] + phosphate [cytosol] + Pyridoxamine [cytosol]. Pyridoxamine transport via ECF transporter, no gene assigned.
- ATP [cytosol] + H2O [cytosol] + Pyridoxine [extracellular space] → ADP [cytosol] + H+ [cytosol] + phosphate [cytosol] + Pyridoxine [cytosol]. Pyridoxine transport via ECF transporter, no gene assigned.
- ATP [cytosol] + H2O [cytosol] + Pyridoxal [extracellular space] → ADP [cytosol] + H+ [cytosol] + phosphate [cytosol] + Pyridoxal [cytosol]. Pyridoxal transport via ECF transporter, no gene assigned.
- ATP [cytosol] + H2O [cytosol] + Ubiquinone-8 [extracellular space] → ADP [cytosol] + H+ [cytosol] + phosphate [cytosol] + Ubiquinone-8 [cytosol]. Ubiquinone-8 uptake via ABC transporter, no gene assigned.
- ATP [cytosol] + H2O [cytosol] + Raffinose [extracellular space] → ADP [cytosol] + H+ [cytosol] + phosphate [cytosol] + Raffinose [cytosol]. raffinose transport via ABC system (import), no gene assigned.
- H+ [extracellular space] + Riboflavin [extracellular space] ⇌ H+ [cytosol] + Riboflavin [cytosol]. riboflavin transport in via proton symport reversible, encoded by unknown gene.
- Phosphoenolpyruvate [cytosol] + Salicin [extracellular space] → pyruvate [cytosol] + Salicin 6-phosphate [cytosol]. salicin transport via PEP:Pyr PTS, encoded by g.215865.CDS.830 and unknown gene and g.215865.CDS.181 and unknown genes.
- Phosphoenolpyruvate [cytosol] + D-glucitol [extracellular space] → pyruvate [cytosol] + D-Sorbitol 6-phosphate [cytosol]. D sorbitol transport via PEPPyr PTS, encoded by unknown gene and g.215865.CDS.181 and unknown gene and g.215865.CDS.830 and unknown gene.
- H+ [extracellular space] + L-serine [extracellular space] ⇌ H+ [cytosol] + L-serine [cytosol]. L-serine reversible transport via proton symport, no gene assigned.
- ATP [cytosol] + H2O [cytosol] + Siroheme [extracellular space] → ADP [cytosol] + H+ [cytosol] + phosphate [cytosol] + Siroheme [cytosol]. Siroheme transport via ABC system, no gene assigned.
- H+ [extracellular space] + sulfate [extracellular space] ⇌ H+ [cytosol] + sulfate [cytosol]. sulfate transport in via proton symport, no gene assigned.
- ATP [cytosol] + H2O [cytosol] + Stachyose [extracellular space] → ADP [cytosol] + H+ [cytosol] + phosphate [cytosol] + Stachyose [cytosol]. stachyose transport via ABC system (import), no gene assigned.
- H+ [extracellular space] + Succinate [extracellular space] ⇌ H+ [cytosol] + Succinate [cytosol]. succinate transport via proton symport, no gene assigned.
- Phosphoenolpyruvate [cytosol] + Sucrose [extracellular space] → pyruvate [cytosol] + Sucrose 6-phosphate [cytosol]. sucrose transport via PEP:Pyr PTS, encoded by g.215865.CDS.40 and g.215865.CDS.40 and g.215865.CDS.181 and g.215865.CDS.830.
- ATP [cytosol] + H2O [cytosol] + sulfoacetate [extracellular space] → ADP [cytosol] + H+ [cytosol] + phosphate [cytosol] + sulfoacetate [cytosol]. sulfoacetate transport via ABC system, encoded by g.215865.CDS.354 and g.215865.CDS.700 and g.215865.CDS.9.
- ATP [cytosol] + H2O [cytosol] + sulfate [extracellular space] → ADP [cytosol] + H+ [cytosol] + phosphate [cytosol] + sulfate [cytosol]. sulfate transport via ABC system (EC 3.6.3.25), encoded by g.215865.CDS.733 and g.215865.CDS.437 and g.215865.CDS.466 and g.215865.CDS.772.
- ATP [cytosol] + H2O [cytosol] + Taurine [extracellular space] → ADP [cytosol] + H+ [cytosol] + phosphate [cytosol] + Taurine [cytosol]. taurine transport via ABC system (EC 3.6.3.36), encoded by g.215865.CDS.354 and g.215865.CDS.9 and g.215865.CDS.700.
- H+ [extracellular space] + Thymidine [extracellular space] ⇌ H+ [cytosol] + Thymidine [cytosol]. Thymidine Transport in via Proton Symport Reversible, no gene assigned.
- ATP [cytosol] + H2O [cytosol] + Thiamin [extracellular space] → ADP [cytosol] + H+ [cytosol] + phosphate [cytosol] + Thiamin [cytosol]. thiamine transport via ABC system, encoded by unknown gene.
- H+ [extracellular space] + L-threonine [extracellular space] ⇌ H+ [cytosol] + L-threonine [cytosol]. L-threonine reversible transport via proton symport, no gene assigned.
- Phosphoenolpyruvate [cytosol] + Trehalose [extracellular space] → pyruvate [cytosol] + alpha,alpha-Trehalose 6-phosphate [cytosol]. trehalose transport via PEP:Pyr PTS (EC 2.7.1.69), encoded by unknown gene and g.215865.CDS.181 and g.215865.CDS.830 and unknown gene.
- ATP [cytosol] + H2O [cytosol] + thiosulfate(2-) [extracellular space] → ADP [cytosol] + H+ [cytosol] + phosphate [cytosol] + thiosulfate(2-) [cytosol]. thiosulfate transport via ABC system (EC 3.6.3.25), encoded by g.215865.CDS.437 or g.215865.CDS.466.
- H+ [extracellular space] + L-tyrosine [extracellular space] ⇌ H+ [cytosol] + L-tyrosine [cytosol]. L-tyrosine reversible transport via proton symport, no gene assigned.
- H+ [extracellular space] + uracil [extracellular space] → H+ [cytosol] + uracil [cytosol]. uracil transport in via proton symport, no gene assigned.
- H+ [extracellular space] + L-valine [extracellular space] ⇌ H+ [cytosol] + L-valine [cytosol]. L-valine reversible transport via proton symport, no gene assigned.
- H+ [extracellular space] + Xanthine [extracellular space] → H+ [cytosol] + Xanthine [cytosol]. xanthine transport in via proton symport, encoded by g.215865.CDS.2145.
- aldehydo-D-xylose [extracellular space] ⇌ aldehydo-D-xylose [cytosol]. D-Xylose Reversible Transport, encoded by g.215865.CDS.592.
- ATP [cytosol] + H2O [cytosol] + Zinc [extracellular space] → ADP [cytosol] + H+ [cytosol] + phosphate [cytosol] + Zinc [cytosol]. zinc transport via ABC system (EC 3.6.3.5), encoded by g.215865.CDS.2644 and g.215865.CDS.2779 and g.215865.CDS.2842.
- Chloride [extracellular space] ⇌ Chloride [cytosol]. Major Facilitator(MFS) TCDB:2.A.1.14.6, encoded by g.215865.CDS.1243 or g.215865.CDS.2480.
- Co2+ [cytosol] ⇌ Co2+ [extracellular space]. cobalt transport in/out via permease (no H+), encoded by g.215865.CDS.1875.
- ATP [cytosol] + Co2+ [extracellular space] + H2O [cytosol] → ADP [cytosol] + Co2+ [cytosol] + H+ [cytosol] + phosphate [cytosol]. Cobalt transport via ABC system, no gene assigned.
- ATP [cytosol] + Cu2+ [extracellular space] + H2O [cytosol] → ADP [cytosol] + Cu2+ [cytosol] + H+ [cytosol] + phosphate [cytosol]. Copper transport via ABC system (EC 3.6.3.4), encoded by g.215865.CDS.1818 or g.215865.CDS.2371 or g.215865.CDS.2047.
- ATP [cytosol] + Cu2+ [cytosol] + H2O [cytosol] → ADP [cytosol] + Cu2+ [extracellular space] + H+ [cytosol] + phosphate [cytosol]. Copper export via ATPase (EC 3.6.3, 3.6.3.4), encoded by g.215865.CDS.2371 or g.215865.CDS.1818 or g.215865.CDS.2047.
- ATP [cytosol] + H2O [cytosol] + magnesium [extracellular space] → ADP [cytosol] + H+ [cytosol] + magnesium [cytosol] + phosphate [cytosol]. magnesium transport via ABC system (EC 3.6.3.2), encoded by unknown gene.
- magnesium [cytosol] ⇌ magnesium [extracellular space]. magnesium transport in/out via permease (no H+), encoded by g.215865.CDS.1875.

Genes: g.215865.CDS.181, g.215865.CDS.830, g.215865.CDS.413, g.215865.CDS.1119, g.215865.CDS.1047, g.215865.CDS.2872, g.215865.CDS.2839, g.215865.CDS.2437, g.215865.CDS.2133, g.215865.CDS.2880, g.215865.CDS.2198, g.215865.CDS.2744, g.215865.CDS.2016, g.215865.CDS.1440, g.215865.CDS.1881, g.215865.CDS.700, g.215865.CDS.9, g.215865.CDS.354, g.215865.CDS.1818, g.215865.CDS.2371, g.215865.CDS.2047, g.215865.CDS.1875, g.215865.CDS.1684, g.215865.CDS.425, g.215865.CDS.852, g.215865.CDS.31, g.215865.CDS.877, g.215865.CDS.302, g.215865.CDS.2491, g.215865.CDS.673, g.215865.CDS.5, g.215865.CDS.686, g.215865.CDS.23, g.215865.CDS.1964, g.215865.CDS.1832, g.215865.CDS.635, g.215865.CDS.2378, g.215865.CDS.2449, g.215865.CDS.455, g.215865.CDS.2837, g.215865.CDS.1429, g.215865.CDS.2263, g.215865.CDS.479, g.215865.CDS.2419, g.215865.CDS.1725, g.215865.CDS.40, g.215865.CDS.733, g.215865.CDS.437, g.215865.CDS.466, g.215865.CDS.772, g.215865.CDS.2145, g.215865.CDS.592, g.215865.CDS.2644, g.215865.CDS.2779, g.215865.CDS.2842, g.215865.CDS.1243, g.215865.CDS.2480